ecModel (SysBioChalmers/EnzymeConstrained_humanModels): Transport reactions (part 10 of 37)
Organism: Homo sapiens
8155 reactions and 606 genes.

reaction | equation | compartment | EC | gene rule | PMID
HMR_0396No7: (No7) | 4.6296e-05 prot_P07148 [extracellular] + pmet_HMR_0396 [extracellular] -> linoleate [cytosol] | several | - | FABP1 | -
HMR_0396No8: (No8) | 4.6296e-05 prot_O15540 [extracellular] + pmet_HMR_0396 [extracellular] -> linoleate [cytosol] | several | - | FABP7 | -
HMR_0396No9: (No9) | 4.6296e-05 prot_Q01469 [extracellular] + pmet_HMR_0396 [extracellular] -> linoleate [cytosol] | several | - | FABP5 | -
HMR_0396No10: (No10) | 4.6296e-05 prot_Q6P1M0 [extracellular] + pmet_HMR_0396 [extracellular] -> linoleate [cytosol] | several | - | SLC27A4 | -
HMR_0396No11: (No11) | 4.6296e-05 prot_P51161 [extracellular] + pmet_HMR_0396 [extracellular] -> linoleate [cytosol] | several | - | FABP6 | -
HMR_0396No12: (No12) | 4.6296e-05 prot_P15090 [extracellular] + pmet_HMR_0396 [extracellular] -> linoleate [cytosol] | several | - | FABP4 | -
HMR_0396No13: (No13) | 4.6296e-05 prot_A6NFH5 [extracellular] + pmet_HMR_0396 [extracellular] -> linoleate [cytosol] | several | - | FABP12 | -
HMR_0396No14: (No14) | 4.6296e-05 prot_Q0Z7S8 [extracellular] + pmet_HMR_0396 [extracellular] -> linoleate [cytosol] | several | - | FABP9 | -
LINOFATPtcNo1: Uptake of Linoleic Acid (No1) | ATP [cytosol] + CoA [cytosol] + linoleate [extracellular] + 4.6296e-05 prot_Q6P1M0 [extracellular] -> AMP [cytosol] + linoleoyl-CoA [cytosol] + PPi [cytosol] | several | - | SLC27A4 | -
r1318: Transport Reaction | linoleoyl-CoA [cytosol] -> linoleoyl-CoA [endoplasmic reticulum] | several | 2.3.1.15 | - | -
r1318_REV: Transport Reaction (reversible) | linoleoyl-CoA [endoplasmic reticulum] -> linoleoyl-CoA [cytosol] | several | 2.3.1.15 | - | -
arm_HMR_3013: (arm) | ATP + H2O + linoleoyl-CoA -> pmet_HMR_3013 | cytosol | - | IDH3G or PDZD4 or ABCD1 or SLC6A8 or PNCK or DUSP9 or SSR4 or SRPK3 or BCAP31 or PLXNB3 or L1CAM | -
HMR_3013No1: (No1) | 2.8058e-05 prot_P51553 [extracellular] + pmet_HMR_3013 [cytosol] -> ADP [cytosol] + H+ [cytosol] + linoleoyl-CoA [peroxisome] + Pi [cytosol] | several | - | IDH3G | -
HMR_3013No2: (No2) | 2.8058e-05 prot_Q76G19 [extracellular] + pmet_HMR_3013 [cytosol] -> ADP [cytosol] + H+ [cytosol] + linoleoyl-CoA [peroxisome] + Pi [cytosol] | several | - | PDZD4 | -
HMR_3013No3: (No3) | 2.8058e-05 prot_P33897 [extracellular] + pmet_HMR_3013 [cytosol] -> ADP [cytosol] + H+ [cytosol] + linoleoyl-CoA [peroxisome] + Pi [cytosol] | several | - | ABCD1 | -
HMR_3013No4: (No4) | 2.8058e-05 prot_P48029 [extracellular] + pmet_HMR_3013 [cytosol] -> ADP [cytosol] + H+ [cytosol] + linoleoyl-CoA [peroxisome] + Pi [cytosol] | several | - | SLC6A8 | -
HMR_3013No5: (No5) | 2.8058e-05 prot_Q6P2M8 [extracellular] + pmet_HMR_3013 [cytosol] -> ADP [cytosol] + H+ [cytosol] + linoleoyl-CoA [peroxisome] + Pi [cytosol] | several | - | PNCK | -
HMR_3013No6: (No6) | 1.0767e-06 prot_Q99956 [extracellular] + pmet_HMR_3013 [cytosol] -> ADP [cytosol] + H+ [cytosol] + linoleoyl-CoA [peroxisome] + Pi [cytosol] | several | - | DUSP9 | -
HMR_3013No7: (No7) | 2.8058e-05 prot_P51571 [extracellular] + pmet_HMR_3013 [cytosol] -> ADP [cytosol] + H+ [cytosol] + linoleoyl-CoA [peroxisome] + Pi [cytosol] | several | - | SSR4 | -
HMR_3013No8: (No8) | 1.7361 prot_Q9UPE1 [extracellular] + pmet_HMR_3013 [cytosol] -> ADP [cytosol] + H+ [cytosol] + linoleoyl-CoA [peroxisome] + Pi [cytosol] | several | - | SRPK3 | -
HMR_3013No9: (No9) | 2.8058e-05 prot_P51572 [extracellular] + pmet_HMR_3013 [cytosol] -> ADP [cytosol] + H+ [cytosol] + linoleoyl-CoA [peroxisome] + Pi [cytosol] | several | - | BCAP31 | -
HMR_3013No10: (No10) | 2.8058e-05 prot_Q9ULL4 [extracellular] + pmet_HMR_3013 [cytosol] -> ADP [cytosol] + H+ [cytosol] + linoleoyl-CoA [peroxisome] + Pi [cytosol] | several | - | PLXNB3 | -
HMR_3013No11: (No11) | 2.8058e-05 prot_P32004 [extracellular] + pmet_HMR_3013 [cytosol] -> ADP [cytosol] + H+ [cytosol] + linoleoyl-CoA [peroxisome] + Pi [cytosol] | several | - | L1CAM | -
r2514_REV: Utilized Transport (reversible) | L-carnitine [cytosol] + palmitolate [endoplasmic reticulum] -> L-carnitine [endoplasmic reticulum] + palmitolate [cytosol] | several | - | - | -
HMR_0231 | ATP [cytosol] + H2O [cytosol] + palmitolate [cytosol] -> ADP [cytosol] + H+ [cytosol] + palmitolate [extracellular] + Pi [cytosol] | several | - | ABCA1 | -
r2514e_REV: Transport of Hexadecenoate (N-C16:1) via Carnitine Antiport (reversible) | L-carnitine [cytosol] + palmitolate [extracellular] -> L-carnitine [extracellular] + palmitolate [cytosol] | several | 2.7.8.27 | - | -
r2514e: Transport of Hexadecenoate (N-C16:1) via Carnitine Antiport | L-carnitine [extracellular] + palmitolate [cytosol] -> L-carnitine [cytosol] + palmitolate [extracellular] | several | 2.7.8.27 | - | -
r2514m_REV: Transport of Hexadecenoate (N-C16:1) via Carnitine Antiport, Mitochondrial (reversible) | L-carnitine [cytosol] + palmitolate [mitochondria] -> L-carnitine [mitochondria] + palmitolate [cytosol] | several | 2.7.1.91 | - | -
arm_HMR_0158_REV: (reversible) (arm) | butyryl-CoA [cytosol] + L-carnitine [mitochondria] -> pmet_HMR_0158_REV [cytosol] | several | - | ELOVL5 or AGPAT4 or PNPLA3 or TAFAZZIN or LPCAT3 or LPGAT1 or MBOAT7 or ESCO1 or MBOAT2 or EGFR or OXSM or AGPAT3 or SLC33A1 or ELOVL6 or ESCO2 or LPCAT4 or HYAL3 or ELOVL2 | -
HMR_0158_REVNo1: (reversible) (No1) | 1.8519e-05 prot_Q9NYP7 [extracellular] + pmet_HMR_0158_REV [cytosol] -> butyryl-CoA [mitochondria] + L-carnitine [cytosol] | several | - | ELOVL5 | -
arm_HMR_0158: (arm) | butyryl-CoA [mitochondria] + L-carnitine [cytosol] -> pmet_HMR_0158 [mitochondria] | several | - | ELOVL5 or AGPAT4 or PNPLA3 or TAFAZZIN or LPCAT3 or LPGAT1 or MBOAT7 or ESCO1 or MBOAT2 or EGFR or OXSM or AGPAT3 or SLC33A1 or ELOVL6 or ESCO2 or LPCAT4 or HYAL3 or ELOVL2 | -
HMR_0158No1: (No1) | 1.8519e-05 prot_Q9NYP7 [extracellular] + pmet_HMR_0158 [mitochondria] -> butyryl-CoA [cytosol] + L-carnitine [mitochondria] | several | - | ELOVL5 | -
HMR_0157 | butyryl-CoA [cytosol] -> butyryl-CoA [mitochondria] | several | - | - | -
HMR_0158No2: (No2) | 1.8519e-05 prot_Q9NRZ5 [extracellular] + pmet_HMR_0158 [mitochondria] -> butyryl-CoA [cytosol] + L-carnitine [mitochondria] | several | - | AGPAT4 | -
HMR_0158No3: (No3) | 3.1095e-08 prot_Q9NST1 [extracellular] + pmet_HMR_0158 [mitochondria] -> butyryl-CoA [cytosol] + L-carnitine [mitochondria] | several | - | PNPLA3 | -
HMR_0158No4: (No4) | pmet_HMR_0158 [mitochondria] + 5.0413e-07 prot_Q16635 [extracellular] -> butyryl-CoA [cytosol] + L-carnitine [mitochondria] | several | - | TAFAZZIN | -
HMR_0158No5: (No5) | 0.00038389 prot_Q6P1A2 [extracellular] + pmet_HMR_0158 [mitochondria] -> butyryl-CoA [cytosol] + L-carnitine [mitochondria] | several | - | LPCAT3 | -
HMR_0158No6: (No6) | 1.8519e-05 prot_Q92604 [extracellular] + pmet_HMR_0158 [mitochondria] -> butyryl-CoA [cytosol] + L-carnitine [mitochondria] | several | - | LPGAT1 | -
HMR_0158No7: (No7) | 1.8519e-05 prot_Q96N66 [extracellular] + pmet_HMR_0158 [mitochondria] -> butyryl-CoA [cytosol] + L-carnitine [mitochondria] | several | - | MBOAT7 | -
HMR_0158No8: (No8) | 1.8519e-05 prot_Q5FWF5 [extracellular] + pmet_HMR_0158 [mitochondria] -> butyryl-CoA [cytosol] + L-carnitine [mitochondria] | several | - | ESCO1 | -
HMR_0158No9: (No9) | 1.8519e-05 prot_Q6ZWT7 [extracellular] + pmet_HMR_0158 [mitochondria] -> butyryl-CoA [cytosol] + L-carnitine [mitochondria] | several | - | MBOAT2 | -
HMR_0158No10: (No10) | 7.0146e-07 prot_P00533 [extracellular] + pmet_HMR_0158 [mitochondria] -> butyryl-CoA [cytosol] + L-carnitine [mitochondria] | several | - | EGFR | -
HMR_0158No11: (No11) | 5.0413e-07 prot_Q9NWU1 [extracellular] + pmet_HMR_0158 [mitochondria] -> butyryl-CoA [cytosol] + L-carnitine [mitochondria] | several | - | OXSM | -
HMR_0158No12: (No12) | 1.8519e-05 prot_Q9NRZ7 [extracellular] + pmet_HMR_0158 [mitochondria] -> butyryl-CoA [cytosol] + L-carnitine [mitochondria] | several | - | AGPAT3 | -
HMR_0158No13: (No13) | pmet_HMR_0158 [mitochondria] + 5.0413e-07 prot_O00400 [extracellular] -> butyryl-CoA [cytosol] + L-carnitine [mitochondria] | several | - | SLC33A1 | -
HMR_0158No14: (No14) | 1.8519e-05 prot_Q9H5J4 [extracellular] + pmet_HMR_0158 [mitochondria] -> butyryl-CoA [cytosol] + L-carnitine [mitochondria] | several | - | ELOVL6 | -
HMR_0158No15: (No15) | 1.8519e-05 prot_Q56NI9 [extracellular] + pmet_HMR_0158 [mitochondria] -> butyryl-CoA [cytosol] + L-carnitine [mitochondria] | several | - | ESCO2 | -
HMR_0158No16: (No16) | 0.00038389 prot_Q643R3 [extracellular] + pmet_HMR_0158 [mitochondria] -> butyryl-CoA [cytosol] + L-carnitine [mitochondria] | several | - | LPCAT4 | -
HMR_0158No17: (No17) | 2.0966e-06 prot_O43820 [extracellular] + pmet_HMR_0158 [mitochondria] -> butyryl-CoA [cytosol] + L-carnitine [mitochondria] | several | - | HYAL3 | -
HMR_0158No18: (No18) | 1.8519e-05 prot_Q9NXB9 [extracellular] + pmet_HMR_0158 [mitochondria] -> butyryl-CoA [cytosol] + L-carnitine [mitochondria] | several | - | ELOVL2 | -
HMR_0158_REVNo2: (reversible) (No2) | 1.8519e-05 prot_Q9NRZ5 [extracellular] + pmet_HMR_0158_REV [cytosol] -> butyryl-CoA [mitochondria] + L-carnitine [cytosol] | several | - | AGPAT4 | -
HMR_0158_REVNo3: (reversible) (No3) | 3.1095e-08 prot_Q9NST1 [extracellular] + pmet_HMR_0158_REV [cytosol] -> butyryl-CoA [mitochondria] + L-carnitine [cytosol] | several | - | PNPLA3 | -
HMR_0158_REVNo4: (reversible) (No4) | 5.0413e-07 prot_Q16635 [extracellular] + pmet_HMR_0158_REV [cytosol] -> butyryl-CoA [mitochondria] + L-carnitine [cytosol] | several | - | TAFAZZIN | -
HMR_0158_REVNo5: (reversible) (No5) | 0.00038389 prot_Q6P1A2 [extracellular] + pmet_HMR_0158_REV [cytosol] -> butyryl-CoA [mitochondria] + L-carnitine [cytosol] | several | - | LPCAT3 | -
HMR_0158_REVNo6: (reversible) (No6) | 1.8519e-05 prot_Q92604 [extracellular] + pmet_HMR_0158_REV [cytosol] -> butyryl-CoA [mitochondria] + L-carnitine [cytosol] | several | - | LPGAT1 | -
HMR_0158_REVNo7: (reversible) (No7) | 1.8519e-05 prot_Q96N66 [extracellular] + pmet_HMR_0158_REV [cytosol] -> butyryl-CoA [mitochondria] + L-carnitine [cytosol] | several | - | MBOAT7 | -
HMR_0158_REVNo8: (reversible) (No8) | 1.8519e-05 prot_Q5FWF5 [extracellular] + pmet_HMR_0158_REV [cytosol] -> butyryl-CoA [mitochondria] + L-carnitine [cytosol] | several | - | ESCO1 | -
HMR_0158_REVNo9: (reversible) (No9) | 1.8519e-05 prot_Q6ZWT7 [extracellular] + pmet_HMR_0158_REV [cytosol] -> butyryl-CoA [mitochondria] + L-carnitine [cytosol] | several | - | MBOAT2 | -
HMR_0158_REVNo10: (reversible) (No10) | 7.0146e-07 prot_P00533 [extracellular] + pmet_HMR_0158_REV [cytosol] -> butyryl-CoA [mitochondria] + L-carnitine [cytosol] | several | - | EGFR | -
HMR_0158_REVNo11: (reversible) (No11) | 5.0413e-07 prot_Q9NWU1 [extracellular] + pmet_HMR_0158_REV [cytosol] -> butyryl-CoA [mitochondria] + L-carnitine [cytosol] | several | - | OXSM | -
HMR_0158_REVNo12: (reversible) (No12) | 1.8519e-05 prot_Q9NRZ7 [extracellular] + pmet_HMR_0158_REV [cytosol] -> butyryl-CoA [mitochondria] + L-carnitine [cytosol] | several | - | AGPAT3 | -
HMR_0158_REVNo13: (reversible) (No13) | 5.0413e-07 prot_O00400 [extracellular] + pmet_HMR_0158_REV [cytosol] -> butyryl-CoA [mitochondria] + L-carnitine [cytosol] | several | - | SLC33A1 | -
HMR_0158_REVNo14: (reversible) (No14) | 1.8519e-05 prot_Q9H5J4 [extracellular] + pmet_HMR_0158_REV [cytosol] -> butyryl-CoA [mitochondria] + L-carnitine [cytosol] | several | - | ELOVL6 | -
HMR_0158_REVNo15: (reversible) (No15) | 1.8519e-05 prot_Q56NI9 [extracellular] + pmet_HMR_0158_REV [cytosol] -> butyryl-CoA [mitochondria] + L-carnitine [cytosol] | several | - | ESCO2 | -
HMR_0158_REVNo16: (reversible) (No16) | 0.00038389 prot_Q643R3 [extracellular] + pmet_HMR_0158_REV [cytosol] -> butyryl-CoA [mitochondria] + L-carnitine [cytosol] | several | - | LPCAT4 | -
HMR_0158_REVNo17: (reversible) (No17) | 2.0966e-06 prot_O43820 [extracellular] + pmet_HMR_0158_REV [cytosol] -> butyryl-CoA [mitochondria] + L-carnitine [cytosol] | several | - | HYAL3 | -
HMR_0158_REVNo18: (reversible) (No18) | 1.8519e-05 prot_Q9NXB9 [extracellular] + pmet_HMR_0158_REV [cytosol] -> butyryl-CoA [mitochondria] + L-carnitine [cytosol] | several | - | ELOVL2 | -
arm_HMR_0225: (arm) | palmitolate -> pmet_HMR_0225 | extracellular | - | SLC27A6 or FABP3 or SLC27A1 or CD36 or SLC27A3 or FABP2 or FABP1 or FABP7 or FABP5 or SLC27A4 or FABP6 or FABP4 or FABP12 or FABP9 | -
HMR_0225No1: (No1) | 4.6296e-05 prot_Q9Y2P4 [extracellular] + pmet_HMR_0225 [extracellular] -> palmitolate [cytosol] | several | - | SLC27A6 | -
HMR_0225No2: (No2) | 4.6296e-05 prot_P05413 [extracellular] + pmet_HMR_0225 [extracellular] -> palmitolate [cytosol] | several | - | FABP3 | -
HMR_0225No3: (No3) | 4.6296e-05 prot_Q6PCB7 [extracellular] + pmet_HMR_0225 [extracellular] -> palmitolate [cytosol] | several | - | SLC27A1 | -
HMR_0225No4: (No4) | 4.6296e-05 prot_P16671 [extracellular] + pmet_HMR_0225 [extracellular] -> palmitolate [cytosol] | several | - | CD36 | -
HMR_0225No5: (No5) | 4.6296e-05 prot_Q5K4L6 [extracellular] + pmet_HMR_0225 [extracellular] -> palmitolate [cytosol] | several | - | SLC27A3 | -
HMR_0225No6: (No6) | 4.6296e-05 prot_P12104 [extracellular] + pmet_HMR_0225 [extracellular] -> palmitolate [cytosol] | several | - | FABP2 | -
HMR_0225No7: (No7) | 4.6296e-05 prot_P07148 [extracellular] + pmet_HMR_0225 [extracellular] -> palmitolate [cytosol] | several | - | FABP1 | -
HMR_0225No8: (No8) | 4.6296e-05 prot_O15540 [extracellular] + pmet_HMR_0225 [extracellular] -> palmitolate [cytosol] | several | - | FABP7 | -
HMR_0225No9: (No9) | 4.6296e-05 prot_Q01469 [extracellular] + pmet_HMR_0225 [extracellular] -> palmitolate [cytosol] | several | - | FABP5 | -
HMR_0225No10: (No10) | 4.6296e-05 prot_Q6P1M0 [extracellular] + pmet_HMR_0225 [extracellular] -> palmitolate [cytosol] | several | - | SLC27A4 | -
HMR_0225No11: (No11) | 4.6296e-05 prot_P51161 [extracellular] + pmet_HMR_0225 [extracellular] -> palmitolate [cytosol] | several | - | FABP6 | -
HMR_0225No12: (No12) | 4.6296e-05 prot_P15090 [extracellular] + pmet_HMR_0225 [extracellular] -> palmitolate [cytosol] | several | - | FABP4 | -
HMR_0225No13: (No13) | 4.6296e-05 prot_A6NFH5 [extracellular] + pmet_HMR_0225 [extracellular] -> palmitolate [cytosol] | several | - | FABP12 | -
HMR_0225No14: (No14) | 4.6296e-05 prot_Q0Z7S8 [extracellular] + pmet_HMR_0225 [extracellular] -> palmitolate [cytosol] | several | - | FABP9 | -
HMR_8676_REV: (reversible) | L-carnitine [extracellular] -> L-carnitine [cytosol] | several | - | SLC22A4 or SLC22A5 | -
HMR_0224 | ATP [cytosol] + H2O [cytosol] + palmitate [cytosol] -> ADP [cytosol] + H+ [cytosol] + palmitate [extracellular] + Pi [cytosol] | several | - | ABCA1 | -
arm_HMR_0216: (arm) | palmitate -> pmet_HMR_0216 | extracellular | - | SLC27A6 or FABP3 or SLC27A1 or CD36 or SLC27A3 or FABP2 or FABP1 or FABP7 or FABP5 or SLC27A4 or FABP6 or FABP4 or FABP12 or FABP9 | -
HMR_0216No1: (No1) | 0.010684 prot_Q9Y2P4 [extracellular] + pmet_HMR_0216 [extracellular] -> palmitate [cytosol] | several | - | SLC27A6 | -
r2498: ATP-Binding Cassette (ABC) Tcdb:3.A.1.203.3 | ATP [cytosol] + H2O [cytosol] + palmitate [cytosol] -> ADP [cytosol] + H+ [cytosol] + palmitate [peroxisome] + Pi [cytosol] | several | - | ABCD1 | -
HMR_9678 | palmitate [peroxisome] -> palmitate [cytosol] | several | - | - | -
HMR_0216No2: (No2) | 0.010684 prot_P05413 [extracellular] + pmet_HMR_0216 [extracellular] -> palmitate [cytosol] | several | - | FABP3 | -
HMR_0216No3: (No3) | 0.010684 prot_Q6PCB7 [extracellular] + pmet_HMR_0216 [extracellular] -> palmitate [cytosol] | several | - | SLC27A1 | -
HMR_0216No4: (No4) | 0.010684 prot_P16671 [extracellular] + pmet_HMR_0216 [extracellular] -> palmitate [cytosol] | several | - | CD36 | -
HMR_0216No5: (No5) | 0.010684 prot_Q5K4L6 [extracellular] + pmet_HMR_0216 [extracellular] -> palmitate [cytosol] | several | - | SLC27A3 | -
HMR_0216No6: (No6) | 0.010684 prot_P12104 [extracellular] + pmet_HMR_0216 [extracellular] -> palmitate [cytosol] | several | - | FABP2 | -
HMR_0216No7: (No7) | 0.010684 prot_P07148 [extracellular] + pmet_HMR_0216 [extracellular] -> palmitate [cytosol] | several | - | FABP1 | -
HMR_0216No8: (No8) | 0.010684 prot_O15540 [extracellular] + pmet_HMR_0216 [extracellular] -> palmitate [cytosol] | several | - | FABP7 | -
HMR_0216No9: (No9) | 0.010684 prot_Q01469 [extracellular] + pmet_HMR_0216 [extracellular] -> palmitate [cytosol] | several | - | FABP5 | -
HMR_0216No10: (No10) | 0.010684 prot_Q6P1M0 [extracellular] + pmet_HMR_0216 [extracellular] -> palmitate [cytosol] | several | - | SLC27A4 | -
HMR_0216No11: (No11) | 0.010684 prot_P51161 [extracellular] + pmet_HMR_0216 [extracellular] -> palmitate [cytosol] | several | - | FABP6 | -
HMR_0216No12: (No12) | 0.010684 prot_P15090 [extracellular] + pmet_HMR_0216 [extracellular] -> palmitate [cytosol] | several | - | FABP4 | -
HMR_0216No13: (No13) | 0.010684 prot_A6NFH5 [extracellular] + pmet_HMR_0216 [extracellular] -> palmitate [cytosol] | several | - | FABP12 | -
HMR_0216No14: (No14) | 0.010684 prot_Q0Z7S8 [extracellular] + pmet_HMR_0216 [extracellular] -> palmitate [cytosol] | several | - | FABP9 | -
arm_HMR_8939: (arm) | Na+ + palmitate -> pmet_HMR_8939 | extracellular | - | SLC27A6 or SLC27A1 or SLC27A3 or SLC27A4 | -
HMR_8939No1: (No1) | 0.010684 prot_Q9Y2P4 [extracellular] + pmet_HMR_8939 [extracellular] -> Na+ [cytosol] + palmitate [cytosol] | several | - | SLC27A6 | -
HMR_8939No2: (No2) | 0.010684 prot_Q6PCB7 [extracellular] + pmet_HMR_8939 [extracellular] -> Na+ [cytosol] + palmitate [cytosol] | several | - | SLC27A1 | -
HMR_8939No3: (No3) | 0.010684 prot_Q5K4L6 [extracellular] + pmet_HMR_8939 [extracellular] -> Na+ [cytosol] + palmitate [cytosol] | several | - | SLC27A3 | -
HMR_8939No4: (No4) | 0.010684 prot_Q6P1M0 [extracellular] + pmet_HMR_8939 [extracellular] -> Na+ [cytosol] + palmitate [cytosol] | several | - | SLC27A4 | -
PALFATPtcNo1: Transport of Hexadecanoate (No1) | ATP [cytosol] + CoA [cytosol] + palmitate [extracellular] + 4.6296e-05 prot_Q6P1M0 [extracellular] -> AMP [cytosol] + palmitoyl-CoA [cytosol] + PPi [cytosol] | several | - | SLC27A4 | -
PMTCOAtx: Fatty Acid Intracellular Transport | palmitoyl-CoA [cytosol] -> palmitoyl-CoA [peroxisome] | several | - | - | -
PMTCOAtx_REV: Fatty Acid Intracellular Transport (reversible) | palmitoyl-CoA [peroxisome] -> palmitoyl-CoA [cytosol] | several | - | - | -
PMTCOAFABP1tc: Transport of Palmitoyl Coenzyme A | 2 palmitoyl-CoA [cytosol] -> 2 palmitoyl-CoA [endoplasmic reticulum] | several | - | FABP1 | -
PMTCOAFABP1tc_REV: Transport of Palmitoyl Coenzyme A (reversible) | 2 palmitoyl-CoA [endoplasmic reticulum] -> 2 palmitoyl-CoA [cytosol] | several | - | FABP1 | -
arm_HMR_3011: (arm) | ATP + H2O + palmitoyl-CoA -> pmet_HMR_3011 | cytosol | - | IDH3G or PDZD4 or ABCD1 or SLC6A8 or PNCK or DUSP9 or SSR4 or SRPK3 or BCAP31 or PLXNB3 or L1CAM | -
HMR_3011No1: (No1) | 2.8058e-05 prot_P51553 [extracellular] + pmet_HMR_3011 [cytosol] -> ADP [cytosol] + H+ [cytosol] + palmitoyl-CoA [peroxisome] + Pi [cytosol] | several | - | IDH3G | -
HMR_3011No2: (No2) | 2.8058e-05 prot_Q76G19 [extracellular] + pmet_HMR_3011 [cytosol] -> ADP [cytosol] + H+ [cytosol] + palmitoyl-CoA [peroxisome] + Pi [cytosol] | several | - | PDZD4 | -
HMR_3011No3: (No3) | 2.8058e-05 prot_P33897 [extracellular] + pmet_HMR_3011 [cytosol] -> ADP [cytosol] + H+ [cytosol] + palmitoyl-CoA [peroxisome] + Pi [cytosol] | several | - | ABCD1 | -
HMR_3011No4: (No4) | 2.8058e-05 prot_P48029 [extracellular] + pmet_HMR_3011 [cytosol] -> ADP [cytosol] + H+ [cytosol] + palmitoyl-CoA [peroxisome] + Pi [cytosol] | several | - | SLC6A8 | -
HMR_3011No5: (No5) | 2.8058e-05 prot_Q6P2M8 [extracellular] + pmet_HMR_3011 [cytosol] -> ADP [cytosol] + H+ [cytosol] + palmitoyl-CoA [peroxisome] + Pi [cytosol] | several | - | PNCK | -
HMR_3011No6: (No6) | 1.0767e-06 prot_Q99956 [extracellular] + pmet_HMR_3011 [cytosol] -> ADP [cytosol] + H+ [cytosol] + palmitoyl-CoA [peroxisome] + Pi [cytosol] | several | - | DUSP9 | -
HMR_3011No7: (No7) | 2.8058e-05 prot_P51571 [extracellular] + pmet_HMR_3011 [cytosol] -> ADP [cytosol] + H+ [cytosol] + palmitoyl-CoA [peroxisome] + Pi [cytosol] | several | - | SSR4 | -
HMR_3011No8: (No8) | 1.7361 prot_Q9UPE1 [extracellular] + pmet_HMR_3011 [cytosol] -> ADP [cytosol] + H+ [cytosol] + palmitoyl-CoA [peroxisome] + Pi [cytosol] | several | - | SRPK3 | -
HMR_3011No9: (No9) | 2.8058e-05 prot_P51572 [extracellular] + pmet_HMR_3011 [cytosol] -> ADP [cytosol] + H+ [cytosol] + palmitoyl-CoA [peroxisome] + Pi [cytosol] | several | - | BCAP31 | -
HMR_3011No10: (No10) | 2.8058e-05 prot_Q9ULL4 [extracellular] + pmet_HMR_3011 [cytosol] -> ADP [cytosol] + H+ [cytosol] + palmitoyl-CoA [peroxisome] + Pi [cytosol] | several | - | PLXNB3 | -
HMR_3011No11: (No11) | 2.8058e-05 prot_P32004 [extracellular] + pmet_HMR_3011 [cytosol] -> ADP [cytosol] + H+ [cytosol] + palmitoyl-CoA [peroxisome] + Pi [cytosol] | several | - | L1CAM | -
HMR_0351 | ATP [cytosol] + H2O [cytosol] + linolenate [cytosol] -> ADP [cytosol] + H+ [cytosol] + linolenate [extracellular] + Pi [cytosol] | several | - | ABCA1 | -
arm_HMR_0348: (arm) | linolenate -> pmet_HMR_0348 | extracellular | - | SLC27A6 or FABP3 or SLC27A1 or CD36 or SLC27A3 or FABP2 or FABP1 or FABP7 or FABP5 or SLC27A4 or FABP6 or FABP4 or FABP12 or FABP9 | -
HMR_0348No1: (No1) | 4.6296e-05 prot_Q9Y2P4 [extracellular] + pmet_HMR_0348 [extracellular] -> linolenate [cytosol] | several | - | SLC27A6 | -
HMR_0348No2: (No2) | 4.6296e-05 prot_P05413 [extracellular] + pmet_HMR_0348 [extracellular] -> linolenate [cytosol] | several | - | FABP3 | -
HMR_0348No3: (No3) | 4.6296e-05 prot_Q6PCB7 [extracellular] + pmet_HMR_0348 [extracellular] -> linolenate [cytosol] | several | - | SLC27A1 | -
HMR_0348No4: (No4) | 4.6296e-05 prot_P16671 [extracellular] + pmet_HMR_0348 [extracellular] -> linolenate [cytosol] | several | - | CD36 | -
HMR_0348No5: (No5) | 4.6296e-05 prot_Q5K4L6 [extracellular] + pmet_HMR_0348 [extracellular] -> linolenate [cytosol] | several | - | SLC27A3 | -
HMR_0348No6: (No6) | 4.6296e-05 prot_P12104 [extracellular] + pmet_HMR_0348 [extracellular] -> linolenate [cytosol] | several | - | FABP2 | -
HMR_0348No7: (No7) | 4.6296e-05 prot_P07148 [extracellular] + pmet_HMR_0348 [extracellular] -> linolenate [cytosol] | several | - | FABP1 | -
HMR_0348No8: (No8) | 4.6296e-05 prot_O15540 [extracellular] + pmet_HMR_0348 [extracellular] -> linolenate [cytosol] | several | - | FABP7 | -
HMR_0348No9: (No9) | 4.6296e-05 prot_Q01469 [extracellular] + pmet_HMR_0348 [extracellular] -> linolenate [cytosol] | several | - | FABP5 | -
HMR_0348No10: (No10) | 4.6296e-05 prot_Q6P1M0 [extracellular] + pmet_HMR_0348 [extracellular] -> linolenate [cytosol] | several | - | SLC27A4 | -
HMR_0348No11: (No11) | 4.6296e-05 prot_P51161 [extracellular] + pmet_HMR_0348 [extracellular] -> linolenate [cytosol] | several | - | FABP6 | -
HMR_0348No12: (No12) | 4.6296e-05 prot_P15090 [extracellular] + pmet_HMR_0348 [extracellular] -> linolenate [cytosol] | several | - | FABP4 | -
HMR_0348No13: (No13) | 4.6296e-05 prot_A6NFH5 [extracellular] + pmet_HMR_0348 [extracellular] -> linolenate [cytosol] | several | - | FABP12 | -
HMR_0348No14: (No14) | 4.6296e-05 prot_Q0Z7S8 [extracellular] + pmet_HMR_0348 [extracellular] -> linolenate [cytosol] | several | - | FABP9 | -
PMTCRNte: Transport of L-Palmitoylcarnitine | L-palmitoylcarnitine [cytosol] + Na+ [cytosol] -> Na+ [extracellular] + L-palmitoylcarnitine [extracellular] | several | - | SLC22A5 | -
PMTCRNtr: Transport of L-Palmitoylcarnitine | L-palmitoylcarnitine [extracellular] -> L-palmitoylcarnitine [cytosol] | several | - | - | -
PMTCRNtr_REV: Transport of L-Palmitoylcarnitine (reversible) | L-palmitoylcarnitine [cytosol] -> L-palmitoylcarnitine [extracellular] | several | - | - | -
HDCAter: Palmitate Er Export | palmitate [endoplasmic reticulum] -> palmitate [cytosol] | several | - | - | -
BILGLCURtr_REV: Glucuronidated Compound Transport (reversible) | bilirubin-monoglucuronoside [endoplasmic reticulum] -> bilirubin-monoglucuronoside [cytosol] | several | - | - | -
BILDGLCURtr_REV: Glucuronidated Compound Transport (reversible) | bilirubin-bisglucuronoside [endoplasmic reticulum] -> bilirubin-bisglucuronoside [cytosol] | several | - | - | -
HMR_5005No1: (No1) | bilirubin [extracellular] + Na+ [extracellular] + 0.00055006 prot_P00450 [extracellular] -> bilirubin [cytosol] + Na+ [cytosol] | several | - | CP | -
HMR_6526 | 2 chloride [extracellular] + Na+ [extracellular] + NH4+ [extracellular] -> 2 chloride [cytosol] + Na+ [cytosol] + NH4+ [cytosol] | several | - | SLC12A2 or SLC12A1 | -
HMR_6527 | chloride [extracellular] + NH4+ [extracellular] -> chloride [cytosol] + NH4+ [cytosol] | several | - | SLC12A7 or SLC12A4 or SLC12A6 | -
HMR_8671 | chloride [extracellular] + 2 iodide [cytosol] -> chloride [cytosol] + 2 iodide [extracellular] | several | - | SLC26A4 | -
HMR_6989: HMR 6989 | iodide [extracellular] + Na+ [extracellular] -> iodide [cytosol] + Na+ [cytosol] | several | - | SLC5A5 | -
HMR_7739 | iodide [cytosol] -> iodide [extracellular] | several | - | SLC5A8 | -
HMR_8924 | iodide [extracellular] + 2 Na+ [extracellular] -> iodide [cytosol] + 2 Na+ [cytosol] | several | - | SLC5A5 | -
HMR_6990 | iodide [cytosol] -> iodide [endoplasmic reticulum] | several | - | - | -
HMR_6990_REV: (reversible) | iodide [endoplasmic reticulum] -> iodide [cytosol] | several | - | - | -
HMR_9591 | alanine [extracellular] + chloride [extracellular] + 2 Na+ [extracellular] -> alanine [cytosol] + chloride [cytosol] + 2 Na+ [cytosol] | several | - | SLC6A9 or SLC6A14 | -
HMR_5458 | alanine [cytosol] + glycine [extracellular] -> alanine [extracellular] + glycine [cytosol] | several | - | SLC7A5 or SLC7A10 or SLC3A2 | -
HMR_5077 | alanine [extracellular] -> alanine [cytosol] | several | - | (SLC7A8 and SLC3A2) or SLC7A2 or SLC7A5 or SLC36A1 or SLC7A10 or SLC7A1 or SLC43A1 or SLC7A7 or SLC7A3 or SLC43A2 | -
HMR_5473 | alanine [cytosol] + glutamine [extracellular] -> alanine [extracellular] + glutamine [cytosol] | several | - | SLC7A5 or SLC7A10 or SLC3A2 | -
HMR_5305 | alanine [extracellular] + Na+ [extracellular] -> alanine [cytosol] + Na+ [cytosol] | several | - | SLC7A2 or SLC6A15 or SLC1A5 or SLC38A1 or SLC1A4 or SLC38A2 or SLC38A4 or SLC7A1 or SLC7A3 or SLC6A19 or SLC6A14 | -
HMR_5474 | alanine [cytosol] + serine [extracellular] -> alanine [extracellular] + serine [cytosol] | several | - | SLC7A5 | -
HMR_5307 | alanine [extracellular] + H+ [cytosol] + 2 Na+ [extracellular] -> alanine [cytosol] + H+ [extracellular] + 2 Na+ [cytosol] | several | - | SLC38A5 or SLC38A3 | -
HMR_5475 | alanine [cytosol] + methionine [extracellular] -> alanine [extracellular] + methionine [cytosol] | several | - | SLC7A5 | -
HMR_5602 | alanine [extracellular] + glycine [cytosol] + Na+ [extracellular] -> alanine [cytosol] + glycine [extracellular] + Na+ [cytosol] | several | - | SLC7A6 or SLC7A5 | -
HMR_5476 | alanine [cytosol] + tryptophan [extracellular] -> alanine [extracellular] + tryptophan [cytosol] | several | - | SLC7A5 | -
HMR_5603 | alanine [extracellular] + glutamine [cytosol] + Na+ [extracellular] -> alanine [cytosol] + glutamine [extracellular] + Na+ [cytosol] | several | - | SLC7A6 or SLC1A5 | -
HMR_5477 | alanine [cytosol] + phenylalanine [extracellular] -> alanine [extracellular] + phenylalanine [cytosol] | several | - | SLC7A5 | -
HMR_5604 | alanine [extracellular] + Na+ [extracellular] + serine [cytosol] -> alanine [cytosol] + Na+ [cytosol] + serine [extracellular] | several | - | SLC7A6 or SLC1A5 or SLC1A4 | -
HMR_5478 | alanine [cytosol] + tyrosine [extracellular] -> alanine [extracellular] + tyrosine [cytosol] | several | - | SLC7A5 | -
HMR_5605 | alanine [extracellular] + methionine [cytosol] + Na+ [extracellular] -> alanine [cytosol] + methionine [extracellular] + Na+ [cytosol] | several | - | SLC7A6 or SLC7A5 | -
HMR_5479 | alanine [cytosol] + cysteine [extracellular] -> alanine [extracellular] + cysteine [cytosol] | several | - | SLC7A5 | -
HMR_5606 | alanine [extracellular] + Na+ [extracellular] + tryptophan [cytosol] -> alanine [cytosol] + Na+ [cytosol] + tryptophan [extracellular] | several | - | SLC7A6 or SLC7A5 | -
HMR_5480 | alanine [cytosol] + leucine [extracellular] -> alanine [extracellular] + leucine [cytosol] | several | - | SLC7A5 | -
HMR_5607 | alanine [extracellular] + Na+ [extracellular] + phenylalanine [cytosol] -> alanine [cytosol] + Na+ [cytosol] + phenylalanine [extracellular] | several | - | SLC7A6 or SLC7A5 | -
HMR_5481 | alanine [cytosol] + proline [extracellular] -> alanine [extracellular] + proline [cytosol] | several | - | SLC7A5 | -
HMR_5608 | alanine [extracellular] + Na+ [extracellular] + tyrosine [cytosol] -> alanine [cytosol] + Na+ [cytosol] + tyrosine [extracellular] | several | - | SLC7A6 or SLC7A5 | -
HMR_5482 | alanine [cytosol] + asparagine [extracellular] -> alanine [extracellular] + asparagine [cytosol] | several | - | SLC7A5 | -
HMR_5609 | alanine [extracellular] + cysteine [cytosol] + Na+ [extracellular] -> alanine [cytosol] + cysteine [extracellular] + Na+ [cytosol] | several | - | SLC7A6 or SLC1A5 or SLC1A4 | -
HMR_5483 | alanine [cytosol] + valine [extracellular] -> alanine [extracellular] + valine [cytosol] | several | - | SLC7A5 | -
HMR_5610 | alanine [extracellular] + leucine [cytosol] + Na+ [extracellular] -> alanine [cytosol] + leucine [extracellular] + Na+ [cytosol] | several | - | SLC7A6 or SLC7A5 | -
HMR_5484 | alanine [cytosol] + threonine [extracellular] -> alanine [extracellular] + threonine [cytosol] | several | - | SLC7A5 | -
HMR_5611 | alanine [extracellular] + Na+ [extracellular] + proline [cytosol] -> alanine [cytosol] + Na+ [cytosol] + proline [extracellular] | several | - | SLC7A6 or SLC7A5 | -
HMR_5485 | alanine [cytosol] + homoserine [extracellular] -> alanine [extracellular] + homoserine [cytosol] | several | - | SLC7A5 | -
HMR_5612 | alanine [extracellular] + asparagine [cytosol] + Na+ [extracellular] -> alanine [cytosol] + asparagine [extracellular] + Na+ [cytosol] | several | - | SLC7A6 or SLC1A5 | -
HMR_5486 | alanine [cytosol] + isoleucine [extracellular] -> alanine [extracellular] + isoleucine [cytosol] | several | - | SLC7A5 | -
HMR_5613 | alanine [extracellular] + Na+ [extracellular] + valine [cytosol] -> alanine [cytosol] + Na+ [cytosol] + valine [extracellular] | several | - | SLC7A6 or SLC7A5 | -
HMR_5587 | alanine [cytosol] + glycine [extracellular] + Na+ [extracellular] -> alanine [extracellular] + glycine [cytosol] + Na+ [cytosol] | several | - | SLC7A6 or SLC7A5 | -
HMR_5614 | alanine [extracellular] + Na+ [extracellular] + threonine [cytosol] -> alanine [cytosol] + Na+ [cytosol] + threonine [extracellular] | several | - | SLC7A6 or SLC1A5 or SLC1A4 | -
HMR_5618 | alanine [cytosol] + glutamine [extracellular] + Na+ [extracellular] -> alanine [extracellular] + glutamine [cytosol] + Na+ [cytosol] | several | - | SLC7A6 or SLC1A5 | -
HMR_5615 | alanine [extracellular] + homoserine [cytosol] + Na+ [extracellular] -> alanine [cytosol] + homoserine [extracellular] + Na+ [cytosol] | several | - | SLC7A6 or SLC7A5 | -
HMR_5633 | alanine [cytosol] + Na+ [extracellular] + serine [extracellular] -> alanine [extracellular] + Na+ [cytosol] + serine [cytosol] | several | - | SLC7A6 or SLC1A5 or SLC1A4 | -
HMR_5616 | alanine [extracellular] + isoleucine [cytosol] + Na+ [extracellular] -> alanine [cytosol] + isoleucine [extracellular] + Na+ [cytosol] | several | - | SLC7A6 or SLC7A5 | -
HMR_5648 | alanine [cytosol] + methionine [extracellular] + Na+ [extracellular] -> alanine [extracellular] + methionine [cytosol] + Na+ [cytosol] | several | - | SLC7A6 or SLC7A5 | -
HMR_5832 | alanine [extracellular] + lysine [cytosol] + Na+ [extracellular] -> alanine [cytosol] + lysine [extracellular] + Na+ [cytosol] | several | - | SLC7A6 | -
HMR_5663 | alanine [cytosol] + Na+ [extracellular] + tryptophan [extracellular] -> alanine [extracellular] + Na+ [cytosol] + tryptophan [cytosol] | several | - | SLC7A6 or SLC7A5 | -
HMR_5833 | alanine [extracellular] + arginine [cytosol] + Na+ [extracellular] -> alanine [cytosol] + arginine [extracellular] + Na+ [cytosol] | several | - | SLC7A6 | -
HMR_5678 | alanine [cytosol] + Na+ [extracellular] + phenylalanine [extracellular] -> alanine [extracellular] + Na+ [cytosol] + phenylalanine [cytosol] | several | - | SLC7A6 | -
HMR_5834 | alanine [extracellular] + Na+ [extracellular] + ornithine [cytosol] -> alanine [cytosol] + Na+ [cytosol] + ornithine [extracellular] | several | - | SLC7A6 | -
HMR_5693 | alanine [cytosol] + Na+ [extracellular] + tyrosine [extracellular] -> alanine [extracellular] + Na+ [cytosol] + tyrosine [cytosol] | several | - | SLC7A6 | -
HMR_5835 | alanine [extracellular] + histidine [cytosol] + Na+ [extracellular] -> alanine [cytosol] + histidine [extracellular] + Na+ [cytosol] | several | - | SLC7A6 | -
HMR_5708 | alanine [cytosol] + cysteine [extracellular] + Na+ [extracellular] -> alanine [extracellular] + cysteine [cytosol] + Na+ [cytosol] | several | - | SLC7A6 or SLC1A5 or SLC1A4 | -
HMR_5836 | alanine [extracellular] + citrulline [cytosol] + Na+ [extracellular] -> alanine [cytosol] + citrulline [extracellular] + Na+ [cytosol] | several | - | SLC7A6 | -
HMR_5723 | alanine [cytosol] + leucine [extracellular] + Na+ [extracellular] -> alanine [extracellular] + leucine [cytosol] + Na+ [cytosol] | several | - | SLC7A6 | -
HMR_6372 | alanine [extracellular] + H+ [extracellular] -> alanine [cytosol] + H+ [cytosol] | several | - | SLC36A1 or SLC36A4 or SLC36A3 or SLC36A2 | -
HMR_5738 | alanine [cytosol] + Na+ [extracellular] + proline [extracellular] -> alanine [extracellular] + Na+ [cytosol] + proline [cytosol] | several | - | SLC7A6 | -
HMR_9605: HMR 9605 | alanine [extracellular] + H+ [cytosol] + Na+ [extracellular] -> alanine [cytosol] + H+ [extracellular] + Na+ [cytosol] | several | - | SLC38A5 | -
HMR_5753 | alanine [cytosol] + asparagine [extracellular] + Na+ [extracellular] -> alanine [extracellular] + asparagine [cytosol] + Na+ [cytosol] | several | - | SLC7A6 or SLC1A5 | -
ALAyLATthc: Transport of Alanine by Y+Lat1 Or Y+Lat2 with Symporter of H | alanine [extracellular] + arginine [cytosol] + H+ [extracellular] -> alanine [cytosol] + arginine [extracellular] + H+ [cytosol] | several | - | (SLC7A6 and SLC3A2) or (SLC7A7 and SLC3A2) | -
HMR_5768 | alanine [cytosol] + Na+ [extracellular] + valine [extracellular] -> alanine [extracellular] + Na+ [cytosol] + valine [cytosol] | several | - | SLC7A6 | -
4HPROLTASCT1: Transport of Hydroxy-Proline | alanine [extracellular] + Na+ [extracellular] + trans-4-hydroxy-L-proline [cytosol] -> alanine [cytosol] + Na+ [cytosol] + trans-4-hydroxy-L-proline [extracellular] | several | - | SLC1A4 | -
HMR_5783 | alanine [cytosol] + Na+ [extracellular] + threonine [extracellular] -> alanine [extracellular] + Na+ [cytosol] + threonine [cytosol] | several | - | SLC7A6 or SLC1A5 or SLC1A4 | -
ALAB0AT3tc: Alanine Transport by B0At3 | alanine [extracellular] + chloride [extracellular] + Na+ [extracellular] -> alanine [cytosol] + chloride [cytosol] + Na+ [cytosol] | several | - | CLTRN and SLC6A18 | -
HMR_5798 | alanine [cytosol] + homoserine [extracellular] + Na+ [extracellular] -> alanine [extracellular] + homoserine [cytosol] + Na+ [cytosol] | several | - | SLC7A6 | -
HMR_5458_REV: (reversible) | alanine [extracellular] + glycine [cytosol] -> alanine [cytosol] + glycine [extracellular] | several | - | SLC7A5 or SLC7A10 or SLC3A2 | -
HMR_5813 | alanine [cytosol] + isoleucine [extracellular] + Na+ [extracellular] -> alanine [extracellular] + isoleucine [cytosol] + Na+ [cytosol] | several | - | SLC7A6 | -
HMR_5473_REV: (reversible) | alanine [extracellular] + glutamine [cytosol] -> alanine [cytosol] + glutamine [extracellular] | several | - | SLC7A5 or SLC7A10 or SLC3A2 | -
HMR_5908 | alanine [cytosol] + lysine [extracellular] -> alanine [extracellular] + lysine [cytosol] | several | - | SLC7A9 and SLC7A6 and SLC3A1 | -
HMR_5474_REV: (reversible) | alanine [extracellular] + serine [cytosol] -> alanine [cytosol] + serine [extracellular] | several | - | SLC7A5 | -
HMR_5924 | alanine [cytosol] + arginine [extracellular] -> alanine [extracellular] + arginine [cytosol] | several | - | SLC7A9 and SLC7A6 and SLC3A1 | -
HMR_5475_REV: (reversible) | alanine [extracellular] + methionine [cytosol] -> alanine [cytosol] + methionine [extracellular] | several | - | SLC7A5 | -
HMR_5940 | alanine [cytosol] + ornithine [extracellular] -> alanine [extracellular] + ornithine [cytosol] | several | - | SLC7A9 and SLC7A6 and SLC3A1 | -
HMR_5476_REV: (reversible) | alanine [extracellular] + tryptophan [cytosol] -> alanine [cytosol] + tryptophan [extracellular] | several | - | SLC7A5 | -
HMR_5956 | alanine [cytosol] + histidine [extracellular] -> alanine [extracellular] + histidine [cytosol] | several | - | SLC7A9 and SLC7A6 and SLC3A1 | -
HMR_5477_REV: (reversible) | alanine [extracellular] + phenylalanine [cytosol] -> alanine [cytosol] + phenylalanine [extracellular] | several | - | SLC7A5 | -
HMR_5972 | alanine [cytosol] + citrulline [extracellular] -> alanine [extracellular] + citrulline [cytosol] | several | - | SLC7A9 and SLC7A6 and SLC3A1 | -
HMR_5478_REV: (reversible) | alanine [extracellular] + tyrosine [cytosol] -> alanine [cytosol] + tyrosine [extracellular] | several | - | SLC7A5 | -